# Cardiolipin Biosynthesis CL(i-12:0/14:0/18:2(9Z,11Z)/i-19:0) (SMP0231009)

Organism: Homo sapiens
Category: Metabolite Pathway / Metabolic

## Reactions among these elements
1. Dihydroxyacetone phosphate + NADH => Glycerol 3-phosphate + NAD; catalyst: Glycerol-3-phosphate dehydrogenase [NAD(+)], cytoplasmic (GPD1)
2. Isododecanoyl-CoA + Glycerol 3-phosphate => Coenzyme A + LysoPA(i-12:0/0:0); catalyst: Glycerol-3-phosphate acyltransferase (GPAM)

## Proteins
Glycerol-3-phosphate dehydrogenase [NAD(+)], cytoplasmic (GPD1, P21695); 1-Acyl-sn-glycerol-3-phosphate acyltransferase epsilon (AGPAT5, Q9NUQ2); Phosphatidate cytidylyltransferase 2 (CDS2, O95674); CDP-diacylglycerol--glycerol-3-phosphate 3-phosphatidyltransferase, mitochondrial (PGS1, Q32NB8); Phosphatidylglycerophosphatase and protein-tyrosine phosphatase 1 (PTPMT1, Q8WUK0); Cardiolipin synthase (CRLS1, Q9UJA2); Glycerol-3-phosphate acyltransferase

## Genes in the diagram
GPAM

## Metabolites
CDP-DG(18:2(9Z,11Z)/i-19:0); Coenzyme A; Cytidine monophosphate; Cytidine triphosphate; Dihydroxyacetone phosphate; Glycerol 3-phosphate; Hydrogen Ion; Isododecanoyl-CoA; LysoPA(i-12:0/0:0); NAD; NADH; PG(16:0/16:0); Phosphate; Pyrophosphate; Tetradecanoyl-CoA ; Water

## Summary
Cardiolipin (CL) is an important component of the inner mitochondrial membrane where it constitutes about 20% of the total lipid composition. It is essential for the optimal function of numerous enzymes that are involved in mitochondrial energy metabolism (Wikipedia). Cardiolipin biosynthesis occurs mainly in the mitochondria, but there also exists an alternative synthesis route for CDP-diacylglycerol that takes place in the endoplasmic reticulum. This second route may supplement this pathway. All membrane-localized enzymes are coloured dark green in the image. First, dihydroxyacetone phosphate (or glycerone phosphate) from glycolysis is used by the cytosolic enzyme glycerol-3-phosphate dehydrogenase [NAD(+)] to synthesize sn-glycerol 3-phosphate. Second, the mitochondrial outer membrane enzyme glycerol-3-phosphate acyltransferase esterifies an acyl-group to the sn-1 position of sn-glycerol 3-phosphate to form 1-acyl-sn-glycerol 3-phosphate (lysophosphatidic acid or LPA). Third, the enzyme 1-acyl-sn-glycerol-3-phosphate acyltransferase converts LPA into phosphatidic acid (PA or 1,2-diacyl-sn-glycerol 3-phosphate) by esterifying an acyl-group to the sn-2 position of the glycerol backbone. PA is then transferred to the inner mitochondrial membrane to continue cardiolipin synthesis. Fourth, magnesium-dependent phosphatidate cytidylyltransferase catalyzes the conversion of PA into CDP-diacylglycerol. Fifth, CDP-diacylglycerol--glycerol-3-phosphate 3-phosphatidyltransferase synthesizes phosphatidylglycerophosphate (PGP). Sixth, phosphatidylglycerophosphatase and protein-tyrosine phosphatase dephosphorylates PGP to form phosphatidylglycerol (PG). Last, cardiolipin synthase catalyzes the synthesis of cardiolipin by transferring a phosphatidyl group from a second CDP-diacylglycerol to PG. It requires a divalent metal cation cofactor.

## References
PMID 16678169, PMID 21173190, PMID 22409430, PMID 16460752, PMID 24549054, PMID 7772607, PMID 14702039, PMID 17974005